One subsystem of Model Exported from COBRA Toolbox (emilpaulitz/PCM), a genome-scale metabolic model of an organism or community that the file does not name: 4 reactions and 4 genes.

1. R5P diphosphokinase, EC 2.7.6.1
   Adenosine 5-triphosphate + D-Ribose 5-phosphate + 0.0332708 prot_G00295 => Adenosine 5-monophosphate + H+, proton + 5-Phosphoribosyl 1-pyrophosphate  (chloroplast)
   Genes: ATBla_1_1G19640

2. R5P diphosphokinase, EC 2.7.6.1
   Adenosine 5-triphosphate + D-Ribose 5-phosphate + 0.0322428 prot_G00067 => Adenosine 5-monophosphate + H+, proton + 5-Phosphoribosyl 1-pyrophosphate  (chloroplast)
   Genes: ATBla_1_1G38900

3. R5P diphosphokinase, EC 2.7.6.1
   Adenosine 5-triphosphate + D-Ribose 5-phosphate + 0.0325179 prot_G00465 => Adenosine 5-monophosphate + H+, proton + 5-Phosphoribosyl 1-pyrophosphate  (chloroplast)
   Genes: ATBla_1_2G34640

4. R5P diphosphokinase, EC 2.7.6.1
   Adenosine 5-triphosphate + D-Ribose 5-phosphate + 0.0317078 prot_G00591 => Adenosine 5-monophosphate + H+, proton + 5-Phosphoribosyl 1-pyrophosphate  (chloroplast)
   Genes: ATBla_1_2G43750

Subsystem: PRPP synthesis